Folate transport and metabolism - Pseudomonas aeruginosa LESB58
KEGG pathway pag04981
Organism: Pseudomonas aeruginosa LESB58 (Prokaryotes > Bacteria > other Gammaproteobacteria > Pseudomonas)
The steps and any description are KEGG's general ones. This genome's genes are matched to them by orthology.
Class: Organismal Systems > Digestive system

## Genes
* PLES_56221: putative 5-formyltetrahydrofolate cyclo-ligase family protein [K01934; EC 6.3.3.2]
* folA (PLES_03471): dihydrofolate reductase [K00287; EC 1.5.1.3]
* glyA2 (PLES_28501): serine hydroxymethyltransferase [K00600; EC 2.1.2.1]
* glyA3 (PLES_49871): serine hydroxymethyltransferase [K00600; EC 2.1.2.1]
* glyA1 (PLES_58101): serine hydroxymethyltransferase [K00600; EC 2.1.2.1]
* thyA (PLES_03391): thymidylate synthase [K00560; EC 2.1.1.45]
* metH (PLES_34821): methionine synthase [K00548; EC 2.1.1.13]
